One subsystem of AGORA2 Campylobacter ureolyticus RIGS 9880, a genome-scale metabolic model of Campylobacter ureolyticus RIGS 9880, version 2.01: 7 reactions and 7 genes.

1. Alanine Racemase, EC 5.1.1.1
   L-alanine <=> D-alanine  (cytosol)
   Genes: CUREO_RS06020
   Rhea 20252; KEGG R00401; MetaNetX MNXR95693

2. D-alanine--D-alanine ligase (EC 6.3.2.4)
   2 D-alanine + ATP => ADP + D-Alanyl-D-alanine + H+ + phosphate  (cytosol)
   MetaNetX MNXR614

3. L-Asparagine Amidohydrolase / Cyanoamino Acid Metabolism / Nitrogen Metabolism Ec:3.5.1.1 Ec:3.5.1.38
   L-asparagine + H2O => L-aspartate + Ammonium  (cytosol)
   Genes: CUREO_RS00280
   MetaNetX MNXR81754

4. Argininosuccinate Synthase, EC 6.3.4.5
   L-aspartate + ATP + L-citrulline => AMP + N(omega)-(L-Arginino)succinate + H+ + Diphosphate  (cytosol)
   Genes: CUREO_RS03615
   Rhea 10935; KEGG R01954; MetaNetX MNXR95949

5. Argininosuccinate Lyase, EC 4.3.2.1
   N(omega)-(L-Arginino)succinate <=> L-arginine + Fumarate  (cytosol)
   Genes: CUREO_RS01745
   Rhea 24023; KEGG R01086; MetaNetX MNXR95948

6. L-aspartase, EC 4.3.1.1
   L-aspartate => Fumarate + Ammonium  (cytosol)
   Genes: CUREO_RS04555
   Rhea 16604; KEGG R00490; MetaNetX MNXR96099

7. Aspartate Transaminase, EC 2.6.1.1
   2-Oxoglutarate + L-aspartate <=> L-glutamate + Oxaloacetate  (cytosol)
   Genes: CUREO_RS08220 or CUREO_RS03075
   Rhea 21827; KEGG R00355; MetaNetX MNXR96079

Subsystem: Alanine and aspartate metabolism